AGORA2 Staphylococcus aureus subsp aureus 21202: Histidine metabolism
Organism: Staphylococcus aureus subsp aureus 21202
17 reactions and 15 genes.

1. ATP phosphoribosyltransferase, EC 2.4.2.17
   ATP + 5-Phospho-alpha-D-ribose 1-diphosphate => Diphosphate + 1-(5-Phosphoribosyl)-ATP  (cytosol)
   Genes: 904732.3.1764_2.peg

2. phosphoribosyl-ATP pyrophosphatase, EC 3.6.1.31
   Water + 1-(5-Phosphoribosyl)-ATP => proton + Diphosphate + 1-(5-Phosphoribosyl)-AMP  (cytosol)
   Genes: 904732.3.1772_5_4.peg

3. phosphoribosyl-AMP cyclohydrolase, EC 3.5.4.19
   Water + 1-(5-Phosphoribosyl)-AMP => 1-(5-Phosphoribosyl)-5-[(5-phosphoribosylamino)methylideneamino]imidazole-4-carboxamide  (cytosol)
   Genes: 904732.3.1772_5_4.peg

4. 1-(5-phosphoribosyl)-5-[(5-phosphoribosylamino)methylideneamino)imidazole-4-carboxamide isomerase, EC 5.3.1.16
   1-(5-Phosphoribosyl)-5-[(5-phosphoribosylamino)methylideneamino]imidazole-4-carboxamide <=> 5-[(5-phospho-1-deoxyribulos-1-ylamino)methylideneamino]-1-(5-phosphoribosyl)imidazole-4-carboxamide  (cytosol)
   Genes: 904732.3.1770_6.peg

5. Imidazole-glycerol-3-phosphate synthase, EC 2.4.2.-
   L-glutamine + 5-[(5-phospho-1-deoxyribulos-1-ylamino)methylideneamino]-1-(5-phosphoribosyl)imidazole-4-carboxamide => 5-Amino-1-(5-Phospho-D-ribosyl)imidazole-4-carboxamide + D-erythro-1-(Imidazol-4-yl)glycerol 3-phosphate + L-glutamate + proton  (cytosol)
   Genes: 904732.3.1769_7.peg

6. imidazoleglycerol-phosphate dehydratase, EC 4.2.1.19
   D-erythro-1-(Imidazol-4-yl)glycerol 3-phosphate => Water + 3-(Imidazol-4-yl)-2-oxopropyl phosphate  (cytosol)
   Genes: 904732.3.1768_8.peg

7. Histidinol-phosphate aminotransferase (EC 2.6.1.9)
   2-Oxoglutarate + L-Histidinol phosphate <=> L-glutamate + 3-(Imidazol-4-yl)-2-oxopropyl phosphate  (cytosol)
   Genes: 904732.3.1767_9.peg

8. histidinol-phosphatase, EC 3.1.3.15
   Water + L-Histidinol phosphate => L-Histidinol + hydrogenphosphate  (cytosol)

9. histidinol dehydrogenase, EC 1.1.1.23
   Water + L-Histidinol + 2 Nicotinamide adenine dinucleotide => 3 proton + L-histidine + 2 Nicotinamide adenine dinucleotide - reduced  (cytosol)
   Genes: 904732.3.1766_15.peg

10. Histidase, EC 4.3.1.3
   L-histidine => Ammonium + Urocanate  (cytosol)
   Genes: SA21202_RS05620

11. Urocanase, EC 4.2.1.49
   Water + Urocanate => 4-Imidazolone-5-propanoate  (cytosol)
   Genes: SA21202_RS07215

12. Imidazolonepropionase, EC 3.5.2.7
   4-Imidazolone-5-propanoate + Water => N-Formimidoyl-L-glutamate + proton  (cytosol)
   Genes: SA21202_RS07210

13. formimidoylglutamase, EC 3.5.3.8
   N-Formimidoyl-L-glutamate + Water + proton => Formamide + L-glutamate  (cytosol)
   Genes: SA21202_RS07225

14. L-histidinol:NAD+ oxidoreductase
   L-Histidinol + Nicotinamide adenine dinucleotide <=> proton + L-Histidinal + Nicotinamide adenine dinucleotide - reduced  (cytosol)
   Genes: SA21202_RS13105

15. L-histidinal:NAD+ oxidoreductase
   Water + L-Histidinal + Nicotinamide adenine dinucleotide => 2 proton + L-histidine + Nicotinamide adenine dinucleotide - reduced  (cytosol)
   Genes: SA21202_RS13105

16. Imidazole Acetaldeyde Dehydrogenase, EC 1.2.1.3
   Water + imidazole-4-acetaldehyde + Nicotinamide adenine dinucleotide => 2 proton + imidazol-4-ylacetate + Nicotinamide adenine dinucleotide - reduced  (cytosol)
   Genes: SA21202_RS12135 or SA21202_RS08110

17. iad[c] amidohydrolase, EC 3.5.1.4
   Water + Indole-3-acetamide => indole-3-acetate + Ammonium  (cytosol)
   Genes: SA21202_RS12925

Genes: 904732.3.1764_2.peg, SA21202_RS07225, SA21202_RS05620, 904732.3.1766_15.peg, SA21202_RS13105, 904732.3.1767_9.peg, 904732.3.1769_7.peg, 904732.3.1768_8.peg, SA21202_RS12135, SA21202_RS08110, SA21202_RS12925, SA21202_RS07210, 904732.3.1772_5_4.peg, 904732.3.1770_6.peg, SA21202_RS07215